ethanol degradation III in an organism or community that the file does not name
Subsystem of LPlantarum (Anna-cell/mimeco), a genome-scale metabolic model of an organism or community that the file does not name. It holds 26 reactions and 2 genes.

reaction | equation | compartment | EC | gene rule | PMID
rxn00196_c0: 2,5-dioxopentanoate:NADP+ 5-oxidoreductase | H2O + NADP + 2,5-Dioxopentanoate ⇌ 2 H+ + NADPH + 2-Oxoglutarate | cytosol | 1.2.1.3, 1.1.1.70 | WP_003642338.1 or WP_022638376.1 | -
rxn00506_c0: Acetaldehyde:NAD+ oxidoreductase | H2O + NAD + Acetaldehyde → 2 H+ + NADH + Acetate | cytosol | 1.2.1.3, 1.1.1.70 | WP_003642338.1 or WP_022638376.1 | -
rxn00175_c0: Acetate:CoA ligase (AMP-forming) | ATP + CoA + Acetate → PPi + H+ + AMP + Acetyl-CoA | cytosol | 6.2.1.1 | - | -
rxn00226_c0: ATP:acetate adenylyltransferase | ATP + Acetate → PPi + Acetyl adenylate | cytosol | 6.2.1.1 | - | -
rxn00176_c0: acetyl adenylate:CoA acetyltransferase | CoA + Acetyl adenylate → H+ + AMP + Acetyl-CoA | cytosol | 6.2.1.1 | - | -
rxn00653_c0: 3-aminopropanal:NAD+ oxidoreductase | 2 H+ + NADH + beta-Alanine ⇌ H2O + NAD + 3-Aminopropanal | cytosol | 1.2.1.3, 1.1.1.70 | WP_003642338.1 or WP_022638376.1 | -
rxn01286_c0: D-Glyceraldehyde:NAD+ oxidoreductase | H2O + NAD + D-Glyceraldehyde → 2 H+ + NADH + Glycerate | cytosol | 1.2.1.3, 1.1.1.70 | WP_022638376.1 | -
rxn01459_c0: 4-Aminobutyraldehyde:NAD+ oxidoreductase | H2O + NADP + 4-Aminobutanal → 2 H+ + NADPH + GABA | cytosol | 1.2.1.3, 1.1.1.70 | WP_022638376.1 | -
rxn01851_c0: 4-aminobutanal:NAD+ 1-oxidoreductase | H2O + NAD + 4-Aminobutanal → 2 H+ + NADH + GABA | cytosol | 1.2.1.3, 1.1.1.70 | WP_003642338.1 or WP_022638376.1 | -
rxn01937_c0: Indole-3-acetaldehyde:NAD+ oxidoreductase | H2O + NAD + Indoleacetaldehyde ⇌ 2 H+ + NADH + Indoleacetate | cytosol | 1.2.1.3, 1.1.1.70 | WP_022638376.1 | -
rxn02106_c0: 2-Propyn-1-al:NAD+ oxidoreductase | H2O + NAD + 2-Propyn-1-al ⇌ 2 H+ + NADH + Propynoate | cytosol | 1.2.1.3, 1.1.1.70 | WP_022638376.1 | -
rxn02122_c0: D-Glucuronolactone:NAD+ oxidoreductase | 2 H2O + NAD + Glucurone → 3 H+ + NADH + D-Glucarate | cytosol | 1.2.1.3, 1.1.1.70 | WP_022638376.1 | -
rxn02350_c0: 4-Trimethylammoniobutanal:NAD+ 1-oxidoreductase | H2O + NAD + 4-Trimethylammoniobutanal ⇌ 2 H+ + NADH + gamma-butyrobetaine | cytosol | 1.2.1.3, 1.1.1.70 | WP_003642338.1 or WP_022638376.1 | -
rxn02364_c0: 3,4-Dihydroxyphenylacetaldehyde:NAD+ oxidoreductase | H2O + NAD + Protocatechuatealdehyde ⇌ 2 H+ + NADH + Homoprotocatechuate | cytosol | 1.2.1.3, 1.1.1.70 | WP_022638376.1 | -
rxn02729_c0: (S)-Methylmalonate semialdehyde:NAD+ oxidoreductase | H2O + NAD + 3-Oxo-2-methylpropanoate ⇌ 2 H+ + NADH + Methylmalonate | cytosol | 1.2.1.3, 1.1.1.70 | WP_022638376.1 | -
rxn02853_c0: Imidazole acetaldehyde:NAD+ oxidoreductase | H2O + NAD + Imidazole acetaldehyde ⇌ 2 H+ + NADH + 4-Imidazoleacetate | cytosol | 1.2.1.3, 1.1.1.70 | WP_022638376.1 | -
rxn03106_c0: 3alpha,7alpha-Dihydroxy-5beta-cholestan-26-al:NAD+ oxidoreductase | H2O + NAD + 3alpha,7alpha-Dihydroxy-5beta-cholestan-26-al ⇌ 2 H+ + NADH + 3alpha,7alpha-Dihydroxy-5beta-cholestanate | cytosol | 1.2.1.3, 1.1.1.70 | WP_022638376.1 | -
rxn03335_c0: 3,4-Dihydroxymandelaldehyde:NAD+ oxidoreductase | H2O + NAD + 3,4-Dihydroxymandelaldehyde ⇌ 2 H+ + NADH + Dihydroxymandelic acid | cytosol | 1.2.1.3, 1.1.1.70 | WP_003642338.1 or WP_022638376.1 | -
rxn03343_c0: 3-Methoxy-4-hydroxyphenylglycolaldehyde:NAD+ oxidoreductase | H2O + NAD + 3-Methoxy-4-hydroxyphenylglycolaldehyde ⇌ 2 H+ + NADH + Vanillylmandelic acid | cytosol | 1.2.1.3, 1.1.1.70 | WP_003642338.1 or WP_022638376.1 | -
rxn03354_c0: 5-Hydroxyindoleacetaldehyde:NAD+ oxidoreductase | H2O + NAD + 5-Hydroxyindoleacetaldehyde ⇌ 2 H+ + NADH + 5-Hydroxyindoleacetate | cytosol | 1.2.1.3, 1.1.1.70 | WP_022638376.1 | -
rxn03423_c0: N4-Acetylaminobutanal:NAD+ oxidoreductase | H2O + NAD + N4-Acetylaminobutanal ⇌ 2 H+ + NADH + 4-Acetamidobutanoate | cytosol | 1.2.1.3, 1.1.1.70 | WP_022638376.1 | -
rxn03598_c0: Chloroacetaldehyde:NAD+ oxidoreductase | H2O + NAD + 2-Chloroethanal ⇌ 2 H+ + NADH + Chloroacetic acid | cytosol | 1.2.1.3, 1.1.1.70 | WP_022638376.1 | -
rxn04234_c0: Aldehyde:NAD+ oxidoreductase | H2O + NAD + Perillaldehyde ⇌ 2 H+ + NADH + Perillic acid | cytosol | 1.2.1.3, 1.1.1.70 | WP_022638376.1 | -
rxn09975_c0: 1-octanal dehydrogenase (NAD+) | H2O + NAD + octanal ⇌ 2 H+ + NADH + octanoate | cytosol | 1.2.1.3, 1.1.1.70 | WP_022638376.1 | -
rxn19124_c0: fatty aldehyde dehydrogenase | H2O + NAD + 1-Octanal ⇌ 2 H+ + NADH + octanoate | cytosol | 1.2.1.3, 1.1.1.70 | WP_022638376.1 | -
rxn33160_c0: 3-Butyn-1-al:NAD+ oxidoreductase | H2O + NAD + 3-Butyn-1-al ⇌ 2 H+ + NADH + 3-Butynoate | cytosol | 1.2.1.3, 1.1.1.70 | WP_022638376.1 | -